Cardiolipin Biosynthesis CL(i-12:0/i-15:0/i-17:0/i-13:0) (SMP0052237, PW053145)

Organism: Homo sapiens
Category: Disease

Description
Cardiolipin (CL) is an important component of the inner mitochondrial membrane where it constitutes about 20% of the total lipid composition. It is essential for the optimal function of numerous enzymes that are involved in mitochondrial energy metabolism. (Wikipedia) Cardiolipin biosynthesis occurs mainly in the mitochondria, but there also exists an alternative synthesis route for CDP-diacylglycerol that takes place in the endoplasmic reticulum. This second route may supplement this pathway. All membrane-localized enzymes are coloured dark green in the image. First, dihydroxyacetone phosphate (or glycerone phosphate) from glycolysis is used by the cytosolic enzyme glycerol-3-phosphate dehydrogenase [NAD(+)] to synthesize sn-glycerol 3-phosphate. Second, the mitochondrial outer membrane enzyme glycerol-3-phosphate acyltransferase esterifies an acyl-group to the sn-1 position of sn-glycerol 3-phosphate to form 1-acyl-sn-glycerol 3-phosphate (lysophosphatidic acid or LPA). Third, the enzyme 1-acyl-sn-glycerol-3-phosphate acyltransferase converts LPA into phosphatidic acid (PA or 1,2-diacyl-sn-glycerol 3-phosphate) by esterifying an acyl-group to the sn-2 position of the glycerol backbone. PA is then transferred to the inner mitochondrial membrane to continue cardiolipin synthesis. Fourth, magnesium-dependent phosphatidate cytidylyltransferase catalyzes the conversion of PA into CDP-diacylglycerol. Fifth, CDP-diacylglycerol--glycerol-3-phosphate 3-phosphatidyltransferase synthesizes phosphatidylglycerophosphate (PGP). Sixth, phosphatidylglycerophosphatase and protein-tyrosine phosphatase dephosphorylates PGP to form phosphatidylglycerol (PG). Last, cardiolipin synthase catalyzes the synthesis of cardiolipin by transferring a phosphatidyl group from a second CDP-diacylglycerol to PG. It requires a divalent metal cation cofactor. Newly synthesized cardiolipins undergo remodeling, a process carried out by the enzyme tafazzin. A mutated tafazzin gene disrupts this post-synthetic remodeling and causes Barth syndrome (BTHS), an X-linked human disease (PMID: 16973164). BTHS patients seem to lack acyl specificity and consequently, many potential cardiolipin species can exist (PMID: 16226238).

Proteins
Phosphatidate cytidylyltransferase 2 (CDS2, O95674); Cardiolipin synthase (CRLS1, Q9UJA2); CDP-diacylglycerol--glycerol-3-phosphate 3-phosphatidyltransferase, mitochondrial (PGS1, Q32NB8); Glycerol-3-phosphate acyltransferase 1, mitochondrial (GPAM, Q9HCL2); Glycerol-3-phosphate dehydrogenase [NAD(+)], cytoplasmic (GPD1, P21695); Phosphatidylglycerophosphatase and protein-tyrosine phosphatase 1 (PTPMT1, Q8WUK0); 1-acyl-sn-glycerol-3-phosphate acyltransferase epsilon (AGPAT5, Q9NUQ2)

Metabolites
CDP-DG(i-12:0/i-15:0); CDP-DG(i-17:0/i-13:0); CL(i-12:0/i-15:0/i-17:0/i-13:0); Coenzyme A; Cytidine monophosphate; Cytidine triphosphate; Dihydroxyacetone phosphate; Glycerol 3-phosphate; Hydrogen Ion; Isododecanoyl-CoA; Isopentadecanoyl-CoA; LPA(i-12:0/0:0); NAD; NADH; PA(i-12:0/i-15:0); PG(i-12:0/i-15:0); PGP(i-12:0/i-15:0); Phosphate; Pyrophosphate; Water

Reactions and transport
1. NADH + Dihydroxyacetone phosphate + Hydrogen Ion => NAD + Glycerol 3-phosphate; catalysed by Glycerol-3-phosphate dehydrogenase [NAD(+)], cytoplasmic (GPD1)
2. Isododecanoyl-CoA + Glycerol 3-phosphate => Coenzyme A + LPA(i-12:0/0:0); catalysed by Glycerol-3-phosphate acyltransferase 1, mitochondrial (GPAM)
3. LPA(i-12:0/0:0) + Isopentadecanoyl-CoA => Coenzyme A + PA(i-12:0/i-15:0); catalysed by 1-acyl-sn-glycerol-3-phosphate acyltransferase epsilon (AGPAT5)
4. Cytidine triphosphate + PA(i-12:0/i-15:0) => Pyrophosphate + CDP-DG(i-12:0/i-15:0); catalysed by Phosphatidate cytidylyltransferase 2 (CDS2); EC 2.7.7.41
5. Glycerol 3-phosphate + CDP-DG(i-12:0/i-15:0) => PGP(i-12:0/i-15:0) + Cytidine monophosphate; catalysed by CDP-diacylglycerol--glycerol-3-phosphate 3-phosphatidyltransferase, mitochondrial (PGS1); EC 2.7.8.5
6. PGP(i-12:0/i-15:0) + Water => PG(i-12:0/i-15:0) + Phosphate; catalysed by Phosphatidylglycerophosphatase and protein-tyrosine phosphatase 1 (PTPMT1)
7. PG(i-12:0/i-15:0) + CDP-DG(i-17:0/i-13:0) => CL(i-12:0/i-15:0/i-17:0/i-13:0) + Cytidine monophosphate; catalysed by Cardiolipin synthase (CRLS1)

Linked pathways
Glycolysis via Dihydroxyacetone phosphate

References
PMID 16678169, PMID 21173190, PMID 22409430, PMID 18238778, PMID 16460752, PMID 24549054, PMID 7772607, PMID 14702039, PMID 17974005